Oscillatoria-nigro-viridis (paromita98/RECONSTRUCTION-OF-GENOME-SCALE-METABOLIC-MODEL): adenosine ribonucleotides de novo biosynthesis
Organism: an organism or community that the file does not name
5 reactions and 2 genes.

1. ATP:AMP phosphotransferase, EC 2.7.4.3
   H+ + ATP + AMP ⇌ 2 ADP  (cytosol)

2. IMP:L-aspartate ligase (GDP-forming), EC 6.3.4.4
   GTP + L-Aspartate + IMP → Phosphate + 2 H+ + GDP + Adenylosuccinate  (cytosol)
   Genes: NC_019729_1_5888041_5886776

3. N6-(1,2-dicarboxyethyl)AMP AMP-lyase (fumarate-forming), EC 4.3.2.2
   Adenylosuccinate ⇌ AMP + Fumarate  (cytosol)
   Genes: NC_019729_1_2080975_2082267

4. 1-(5'-Phosphoribosyl)-5-amino-4-(N-succinocarboxamide)-imidazole AMP-lyase, EC 4.3.2.2
   SAICAR ⇌ H+ + Fumarate + AICAR  (cytosol)
   Genes: NC_019729_1_2080975_2082267

5. ATP:dAMP phosphotransferase, EC 2.7.4.3
   H+ + ATP + dAMP ⇌ ADP + dADP  (cytosol)

Genes: NC_019729_1_2080975_2082267, NC_019729_1_5888041_5886776